Model Exported from COBRA Toolbox (hongzhonglu/yeast_GEM_multi_omics_analysis): Transport [er, g]
Organism: Saccharomyces cerevisiae S288C
41 reactions and 1 gene.

1. ceramide-2' (sphinganine:n-C24:0OH) transport (r_1121)
   ceramide-2' (C24) (s_0487) ⇌ ceramide-2' (C24) (s_0488)  (cytoplasm)

2. ceramide-2' (sphinganine:n-C26:0OH) transport (r_1122)
   ceramide-2' (C26) (s_0490) ⇌ ceramide-2' (C26) (s_0491)  (cytoplasm)

3. ceramide-3 (Phytosphingosine:n-C24:0OH) transport (r_1123)
   ceramide-3 (C24) (s_0493) ⇌ ceramide-3 (C24) (s_0494)  (cytoplasm)

4. ceramide-3 (Phytosphingosine:n-C26:0OH) transport (r_1124)
   ceramide-3 (C26) (s_0496) ⇌ ceramide-3 (C26) (s_0497)  (cytoplasm)

5. ceramide transport (r_1676)
   ceramide-1 (C24) (s_0476) ⇌ ceramide-1 (C24) (s_0475)  (cytoplasm)

6. ceramide transport (r_1677)
   ceramide-2 (C24) (s_0482) ⇌ ceramide-2 (C24) (s_0481)  (cytoplasm)

7. ceramide transport (r_1678)
   ceramide-4 (C24) (s_0500) ⇌ ceramide-4 (C24) (s_0499)  (cytoplasm)

8. ceramide transport (r_1679)
   ceramide-1 (C26) (s_0479) ⇌ ceramide-1 (C26) (s_0478)  (cytoplasm)

9. ceramide transport (r_1680)
   ceramide-2 (C26) (s_0485) ⇌ ceramide-2 (C26) (s_0484)  (cytoplasm)

10. ceramide transport (r_1681)
   ceramide-4 (C26) (s_0503) ⇌ ceramide-4 (C26) (s_0502)  (cytoplasm)

11. IPC transport (r_1851)
   inositol-P-ceramide A (C24) (s_0895) ⇌ inositol-P-ceramide A (C24) (s_0894)  (cytoplasm)

12. IPC transport (r_1852)
   inositol-P-ceramide B (C24) (s_0901) ⇌ inositol-P-ceramide B (C24) (s_0900)  (cytoplasm)

13. IPC transport (r_1853)
   inositol-P-ceramide B' (C24) (s_0907) ⇌ inositol-P-ceramide B' (C24) (s_0906)  (cytoplasm)

14. IPC transport (r_1854)
   inositol-P-ceramide C (C24) (s_0913) ⇌ inositol-P-ceramide C (C24) (s_0912)  (cytoplasm)

15. IPC transport (r_1855)
   inositol-P-ceramide D (C24) (s_0919) ⇌ inositol-P-ceramide D (C24) (s_0918)  (cytoplasm)

16. IPC transport (r_1856)
   inositol-P-ceramide A (C26) (s_0898) ⇌ inositol-P-ceramide A (C26) (s_0897)  (cytoplasm)

17. IPC transport (r_1857)
   inositol-P-ceramide B (C26) (s_0904) ⇌ inositol-P-ceramide B (C26) (s_0903)  (cytoplasm)

18. IPC transport (r_1858)
   inositol-P-ceramide B' (C26) (s_0910) ⇌ inositol-P-ceramide B' (C26) (s_0909)  (cytoplasm)

19. IPC transport (r_1859)
   inositol-P-ceramide C (C26) (s_0916) ⇌ inositol-P-ceramide C (C26) (s_0915)  (cytoplasm)

20. IPC transport (r_1860)
   inositol-P-ceramide D (C26) (s_0922) ⇌ inositol-P-ceramide D (C26) (s_0921)  (cytoplasm)

21. M(IP)2C transport (r_1920)
   inositol phosphomannosylinositol phosphoceramide A (C24) (s_0862) ⇌ inositol phosphomannosylinositol phosphoceramide A (C24) (s_0861)  (cytoplasm)

22. M(IP)2C transport (r_1921)
   inositol phosphomannosylinositol phosphoceramide B (C24) (s_0868) ⇌ inositol phosphomannosylinositol phosphoceramide B (C24) (s_0867)  (cytoplasm)

23. M(IP)2C transport (r_1922)
   inositol phosphomannosylinositol phosphoceramide B' (C24) (s_0874) ⇌ inositol phosphomannosylinositol phosphoceramide B' (C24) (s_0873)  (cytoplasm)

24. M(IP)2C transport (r_1923)
   inositol phosphomannosylinositol phosphoceramide C (C24) (s_0880) ⇌ inositol phosphomannosylinositol phosphoceramide C (C24) (s_0879)  (cytoplasm)

25. M(IP)2C transport (r_1924)
   inositol phosphomannosylinositol phosphoceramide D (C24) (s_0886) ⇌ inositol phosphomannosylinositol phosphoceramide D (C24) (s_0885)  (cytoplasm)

26. M(IP)2C transport (r_1925)
   inositol phosphomannosylinositol phosphoceramide A (C26) (s_0865) ⇌ inositol phosphomannosylinositol phosphoceramide A (C26) (s_0864)  (cytoplasm)

27. M(IP)2C transport (r_1926)
   inositol phosphomannosylinositol phosphoceramide B (C26) (s_0871) ⇌ inositol phosphomannosylinositol phosphoceramide B (C26) (s_0870)  (cytoplasm)

28. M(IP)2C transport (r_1927)
   inositol phosphomannosylinositol phosphoceramide B' (C26) (s_0877) ⇌ inositol phosphomannosylinositol phosphoceramide B' (C26) (s_0876)  (cytoplasm)

29. M(IP)2C transport (r_1928)
   inositol phosphomannosylinositol phosphoceramide C (C26) (s_0883) ⇌ inositol phosphomannosylinositol phosphoceramide C (C26) (s_0882)  (cytoplasm)

30. M(IP)2C transport (r_1929)
   inositol phosphomannosylinositol phosphoceramide D (C26) (s_0889) ⇌ inositol phosphomannosylinositol phosphoceramide D (C26) (s_0888)  (cytoplasm)

31. MIPC transport (r_1937)
   mannosylinositol phosphorylceramide A (C24) (s_1117) ⇌ mannosylinositol phosphorylceramide A (C24) (s_1116)  (cytoplasm)

32. MIPC transport (r_1938)
   mannosylinositol phosphorylceramide B (C24) (s_1123) ⇌ mannosylinositol phosphorylceramide B (C24) (s_1122)  (cytoplasm)

33. MIPC transport (r_1939)
   mannosylinositol phosphorylceramide B' (C24) (s_1129) ⇌ mannosylinositol phosphorylceramide B' (C24) (s_1128)  (cytoplasm)

34. MIPC transport (r_1940)
   mannosylinositol phosphorylceramide C (C24) (s_1135) ⇌ mannosylinositol phosphorylceramide C (C24) (s_1134)  (cytoplasm)

35. MIPC transport (r_1941)
   mannosylinositol phosphorylceramide D (C24) (s_1141) ⇌ mannosylinositol phosphorylceramide D (C24) (s_1140)  (cytoplasm)

36. MIPC transport (r_1942)
   mannosylinositol phosphorylceramide A (C26) (s_1120) ⇌ mannosylinositol phosphorylceramide A (C26) (s_1119)  (cytoplasm)

37. MIPC transport (r_1943)
   mannosylinositol phosphorylceramide B (C26) (s_1126) ⇌ mannosylinositol phosphorylceramide B (C26) (s_1125)  (cytoplasm)

38. MIPC transport (r_1944)
   mannosylinositol phosphorylceramide B' (C26) (s_1132) ⇌ mannosylinositol phosphorylceramide B' (C26) (s_1131)  (cytoplasm)

39. MIPC transport (r_1945)
   mannosylinositol phosphorylceramide C (C26) (s_1138) ⇌ mannosylinositol phosphorylceramide C (C26) (s_1137)  (cytoplasm)

40. MIPC transport (r_1946)
   mannosylinositol phosphorylceramide D (C26) (s_1144) ⇌ mannosylinositol phosphorylceramide D (C26) (s_1143)  (cytoplasm)

41. UDP-N-acetylglucosamine transporter YEA4 (r_4339)
   UDP-N-acetyl-alpha-D-glucosamine (s_3764) ⇌ UDP-N-acetyl-alpha-D-glucosamine (s_4025)  (cytoplasm)
   Genes: YEA4
   Note: added after new annotation (PR #142)